# Methane metabolism - Pseudomonas aeruginosa DK2
KEGG pathway pdk00680
Organism: Pseudomonas aeruginosa DK2 (Prokaryotes > Bacteria > other Gammaproteobacteria > Pseudomonas)
The steps and any description are KEGG's general ones. This genome's genes are matched to them by orthology.
Class: Metabolism > Energy metabolism

[Serine biosynthesis, glycerate-3P => serine (module M00020, complete in this genome)]
1) 3-Phospho-D-glycerate => 3-Phosphonooxypyruvate. 3-Phospho-D-glycerate + NAD+ <=> 3-Phosphonooxypyruvate + NADH + H+ (R01513, EC 1.1.1.95). Catalysed by D-3-phosphoglycerate dehydrogenase / 2-oxoglutarate reductase: PADK2_01575.
2) 3-Phosphonooxypyruvate => O-Phospho-L-serine. O-Phospho-L-serine + 2-Oxoglutarate <=> 3-Phosphonooxypyruvate + L-Glutamate (R04173, EC 2.6.1.52). Catalysed by phosphoserine aminotransferase: PADK2_08500.
3) O-Phospho-L-serine => L-Serine. O-Phospho-L-serine + H2O <=> L-Serine + Orthophosphate (R00582, EC 3.1.3.3). Catalysed by phosphoserine phosphatase: PADK2_26290; phosphoserine / homoserine phosphotransferase: thrH (PADK2_16900).

[Formaldehyde assimilation, serine pathway (module M00346, partly present)]
1) Glycine => L-Serine. 5,10-Methylenetetrahydrofolate + Glycine + H2O <=> Tetrahydrofolate + L-Serine (R00945, EC 2.1.2.1). Catalysed by glycine hydroxymethyltransferase: PADK2_12995, glyA (PADK2_24445).
2) L-Serine => Hydroxypyruvate. Reaction R00588. No gene is listed for this step.
3) Hydroxypyruvate => D-Glycerate. D-Glycerate + NAD+ <=> Hydroxypyruvate + NADH + H+ (R01388, EC 1.1.1.29). Catalysed by glycerate dehydrogenase: PADK2_24575.
4) D-Glycerate => 2-Phospho-D-glycerate. D-Glycerate + ATP <=> 2-Phospho-D-glycerate + ADP (R08572, EC 2.7.1.165). Catalysed by glycerate 2-kinase: PADK2_18225.
5) 2-Phospho-D-glycerate <=> Phosphoenolpyruvate. 2-Phospho-D-glycerate <=> Phosphoenolpyruvate + H2O (R00658, EC 4.2.1.11). Catalysed by enolase 1/2/3: eno (PADK2_06165).
6) Phosphoenolpyruvate => Oxaloacetate. Orthophosphate + Oxaloacetate <=> H2O + Phosphoenolpyruvate + CO2 (R00345, EC 4.1.1.31). Catalysed by phosphoenolpyruvate carboxylase: PADK2_05905.
7) Oxaloacetate => (S)-Malate. Reaction R00342. No gene is listed for this step.
8) (S)-Malate => L-Malyl-CoA. Reaction R01256. No gene is listed for this step.
9) L-Malyl-CoA => Glyoxylate. Reaction R00473. No gene is listed for this step.
10) Glyoxylate => Glycine. Reaction R00588. No gene is listed for this step.

[Formaldehyde assimilation, xylulose monophosphate pathway (module M00344, partly present)]
1) Formaldehyde => Glycerone. Reaction R01440. No gene is listed for this step.
2) Glycerone => Glycerone phosphate. Reaction R01011. No gene is listed for this step.
3) Glycerone phosphate <=> D-Fructose 1,6-bisphosphate. D-Fructose 1,6-bisphosphate <=> Glycerone phosphate + D-Glyceraldehyde 3-phosphate (R01068, EC 4.1.2.13). Catalysed by fructose-bisphosphate aldolase, class II: PADK2_02800.
4) D-Fructose 1,6-bisphosphate => D-Fructose 6-phosphate. D-Fructose 1,6-bisphosphate + H2O <=> D-Fructose 6-phosphate + Orthophosphate (R00762, EC 3.1.3.11). Catalysed by fructose-1,6-bisphosphatase I: PADK2_27045.

[Further reactions]
- Acetate <=> Acetyl phosphate. ATP + Acetate <=> ADP + Acetyl phosphate (R00315, EC 2.7.2.1). Catalysed by acetate kinase: PADK2_21530.
- Acetyl phosphate <=> Acetyl-CoA. Acetyl-CoA + Orthophosphate <=> CoA + Acetyl phosphate (R00230, EC 2.3.1.8). Catalysed by phosphate acetyltransferase: PADK2_21535.
- Acetate <=> Acetyl-CoA. ATP + Acetate + CoA <=> AMP + Diphosphate + Acetyl-CoA (R00235, EC 6.2.1.1). Catalysed by acetyl-CoA synthetase: PADK2_12455, PADK2_21265, PADK2_25135.
- L-Serine => 5,10-Methylenetetrahydromethanopterin. L-Serine + 5,6,7,8-Tetrahydromethanopterin <=> 5,10-Methylenetetrahydromethanopterin + Glycine + H2O (R09099, EC 2.1.2.1). Catalysed by glycine hydroxymethyltransferase: PADK2_12995, glyA.
- 2-Phospho-D-glycerate <=> 3-Phospho-D-glycerate (R01518, EC 5.4.2.12). Catalysed by 2,3-bisphosphoglycerate-independent phosphoglycerate mutase: PADK2_27150.
- Formate => CO2. Formate + NAD+ <=> H+ + CO2 + NADH (R00519, EC 1.17.1.9). Catalysed by formate dehydrogenase major subunit: PADK2_25535, PADK2_25540; formate dehydrogenase iron-sulfur subunit: PADK2_25530; formate dehydrogenase subunit gamma: PADK2_25525.
- Pyruvate => Phosphoenolpyruvate. ATP + Pyruvate + H2O <=> AMP + Phosphoenolpyruvate + Orthophosphate (R00199, EC 2.7.9.2). Catalysed by pyruvate, water dikinase: PADK2_16830.
- Formaldehyde => Formate. Formaldehyde + NAD+ + H2O <=> Formate + NADH + H+ (R00604, EC 1.2.1.46). Catalysed by glutathione-independent formaldehyde dehydrogenase: PADK2_28840.
- S-(Hydroxymethyl)glutathione => S-Formylglutathione. S-(Hydroxymethyl)glutathione + NAD+ <=> S-Formylglutathione + NADH + H+ (R06983, EC 1.1.1.284). Catalysed by S-(hydroxymethyl)glutathione dehydrogenase / alcohol dehydrogenase: PADK2_06195.
- S-Formylglutathione => Formate. S-Formylglutathione + H2O <=> Formate + Glutathione (R00527, EC 3.1.2.12). Catalysed by S-formylglutathione hydrolase: PADK2_06200.

[Modules complete in this genome]
- Serine biosynthesis, glycerate-3P => serine (M00020)
